One subsystem of PlantCoreMetabolism v1.3.0 (Toepfer-Lab/Anatomical_Constraints_C4), a genome-scale metabolic model of an organism or community that the file does not name: 5 reactions.

reaction | equation | compartment | EC | gene rule | PMID
BRANCHED-CHAINAMINOTRANSFERVAL-RXN:Branched-chain amino acid aminotransferase | L-Valine + 2-KETOGLUTARATE <=> 2-KETO-ISOVALERATE + L-Glutamate | mitochondrion | 2.6.1.42 | - | -
BRANCHED-CHAINAMINOTRANSFERVAL-RXN:Branched-chain amino acid aminotransferase | L-Valine + 2-KETOGLUTARATE <=> 2-KETO-ISOVALERATE + L-Glutamate | plastid | 2.6.1.42 | - | -
ACETOLACTSYN-RXN:Acetolactate synthase | H+ + 2 Pyruvate => 2-ACETO-LACTATE + CARBON-DIOXIDE | plastid | 2.2.1.6 | - | -
ACETOLACTREDUCTOISOM-RXN:Ketol-acid reductoisomerase | 2-ACETO-LACTATE + H+ + NADPH => NADP + DIOH_ISOVALERATE | plastid | 1.1.1.86 | - | -
DIHYDROXYISOVALDEHYDRAT-RXN:Dihydroxy-acid dehydratase | DIOH_ISOVALERATE => 2-KETO-ISOVALERATE + H2O | plastid | 4.2.1.9 | - | -

Subsystem: valinebiosynthesis